4 hydroxyphenylacetate catabolism in Rhizobium rhizosphaerae MH17
Subsystem of EMBL GEMs Rhizobium rhizosphaerae MH17, a genome-scale metabolic model of Rhizobium rhizosphaerae MH17. It holds 7 reactions and 4 genes.
The model file names no subsystems; reactions are grouped by the subsystem or pathway that their identifiers have in BiGG, VMH, KEGG or MetaCyc, so a group may be only a fragment of its pathway.

- FADH2 + O2 + 4-Hydroxyphenylacetate => FAD + H2O + 3-4-Dihydroxyphenylacetate in the cytosol. 4 hydroxyphenylacetate 3 monooxygenase FADH2 (EC 1.14.14.9), encoded by WP_075635384.1.
- O2 + 3-4-Dihydroxyphenylacetate => H+ + 2-Hydroxy-5-carboxymethylmuconate-Semialdehyde in the cytosol. 3 4 dihydroxyphenylacetate 2 3 dioxygenase (EC 1.13.11.15), no gene assigned.
- H2O + NAD+ + 2-Hydroxy-5-carboxymethylmuconate-Semialdehyde => 2 H+ + NADH + 5-Carboxymethyl-2-hydroxymuconate in the cytosol. 4 carboxy 2 hydroxymuconate 6 semialdehyde dehydrogenase (EC 1.2.1.60), no gene assigned.
- H+ + NADH + O2 + 4-Hydroxyphenylacetate => H2O + NAD+ + 3-4-Dihydroxyphenylacetate in the cytosol. 4 hydroxyphenylacetate 3 monooxygenase nadh (EC 1.14.14.9), encoded by WP_075635384.1 or WP_075636920.1.
- H+ + 5-Carboxy-2-oxohept-3-enedioate => CO2 + 2-Hydroxyhepta-2-4-dienedioate in the cytosol. 5 carboxy 2 oxohept 3 enedioate decarboxylation, encoded by WP_075635353.1 or WP_075636986.1.
- H2O + 2-Hydroxyhepta-2-4-dienedioate => 4-Hydroxy-2-ketopimelate in the cytosol. 2hh24dd hydratase, no gene assigned.
- 4-Hydroxy-2-ketopimelate => Pyruvate + Succinic semialdehyde in the cytosol. 4h2kpi Lyase (EC 4.1.2.52), no gene assigned.

Genes: WP_075635384.1, WP_075636920.1, WP_075635353.1, WP_075636986.1